One subsystem of Recon3_3 (opencobra/COBRA.papers), a genome-scale metabolic model of Homo sapiens: 435 reactions and 43 genes (part 2 of 3).
The model file names no subsystems; reactions are grouped by the subsystem or pathway that their identifiers have in BiGG, VMH, KEGG or MetaCyc, so a group may be only a fragment of its pathway.

152. Thymd Transport
   Thymidine [cytosol] <=> Thymidine [mitochondrion]
   Genes: SLC29A1
   Evidence: PMID 10722669, 12838422, 14607828

153. Uridine Faciliated Transport in Mitochondria
   Uridine [cytosol] <=> Uridine [mitochondrion]
   Genes: SLC29A1
   Evidence: PMID 10722669, 12838422, 14607828

154. Valine Reversible Mitochondrial Transport
   L-Valine [cytosol] <=> L-Valine [mitochondrion]
   Evidence: PMID 11004451

155. Vitamin D2 Transport from Mitochondria
   Vitamin D2 [mitochondrion] <=> Vitamin D2 [cytosol]
   Note: I am not sure how vitamin D3 is transported in cytosol based on Vitamins, G.F.M. Ball,2004, Blackwell publishing, 1st ed (book) pg.193 IT

156. 27 Hydroxy Cholesterol Transport
   27-Hydroxycholesterol [endoplasmic reticulum] <=> 27-Hydroxycholesterol [mitochondrion]
   Note: unknown mechanism NJ

157. Transport of 26-Hydroxycholesterol, Intracellular
   27-Hydroxycholesterol [mitochondrion] <=> 27-Hydroxycholesterol [cytosol]
   Note: no evidence for such reaction, diffusion is assumed.

158. Lipid, Flip-Flop Intracellular Transport
   5Beta-Cholestane-3Alpha,7Alpha-Diol [cytosol] <=> 5Beta-Cholestane-3Alpha,7Alpha-Diol [mitochondrion]
   Evidence: PMID 12840657
   Note: cholesterol precursor, transport by "diffusion" -> actually beleived to be flip-flop mechanism (PMID: 12840657). NJ

159. Lipid, Flip-Flop Intracellular Transport
   5Beta-Cholestane-3Alpha,7Alpha,12Alpha-Triol [cytosol] <=> 5Beta-Cholestane-3Alpha,7Alpha,12Alpha-Triol [mitochondrion]
   Evidence: PMID 12840657
   Note: cholesterol precursor, transport by "diffusion" -> actually beleived to be flip-flop mechanism (PMID: 12840657). NJ

160. Mitochondrial Carrier (Mc) Tcdb:2.A.29.21.1
   GTP [cytosol] + GDP [mitochondrion] <=> GDP [cytosol] + GTP [mitochondrion]
   Genes: SLC25A6
   Evidence: PMID 11078702

161. Active Transport
   Putrescine [mitochondrion] <=> Putrescine [cytosol]
   Evidence: PMID 1526979

162. Postulated Transport Reaction
   Thymine [cytosol] => Thymine [mitochondrion]
   Evidence: PMID 12006583, 1260500, 12838422, 14747464, 16595656, 168203, 17187757, 17279066, 3728675, 6778226, 7419607, 7479738, 8438778

163. Postulated Transport Reaction
   3-Phospho-D-Glycerate [mitochondrion] => 3-Phospho-D-Glycerate [cytosol]
   Evidence: PMID 4358819

164. Free Diffusion
   Bicarbonate [cytosol] <=> Bicarbonate [mitochondrion]
   Evidence: PMID 911815

165. Facilitated Diffusion
   Dgmp [mitochondrion] => Dgmp [cytosol]
   Evidence: PMID 14770309, 14770310

166. Facilitated Diffusion
   Folate [cytosol] => Folate [mitochondrion]
   Evidence: PMID 14739191, 14977409, 14998787, 16109384, 16171773, 16750224

167. Facilitated Diffusion
   Pantetheine [mitochondrion] <=> Pantetheine [cytosol]
   Evidence: PMID 15975683

168. Facilitated Diffusion
   5,6-Dihydrothymine [mitochondrion] => 5,6-Dihydrothymine [cytosol]
   Evidence: PMID 1260500

169. Postulated Transport Reaction
   5Beta-Cholestane-3Alpha,7Alpha,26-Triol [mitochondrion] <=> 5Beta-Cholestane-3Alpha,7Alpha,26-Triol [cytosol]
   Evidence: PMID 10884298, 6469982

170. Vesicular Transport
   L-Tyrosine [cytosol] => L-Tyrosine [mitochondrion]
   Evidence: PMID 10049700, 10574970, 11389679, 11557028, 11564694, 12824232, 12930836, 14574404, 16288981, 911815

171. Facilitated Diffusion
   Deoxythymidine-5'-Phosphate [cytosol] <=> Deoxythymidine-5'-Phosphate [mitochondrion]
   Evidence: PMID 17124168

172. Biosynthesis of Steroids Enzyme Catalyzed
   2 H2O + 4Alpha-Methylzymosterol => 6 H+ + CO2 + Zymosterol  (endoplasmic reticulum)
   Evidence: PMID 11108725

173. Transport Reaction
   L-Serine [cytosol] => L-Serine [mitochondrion]
   Evidence: PMID 12930836, 16288981, 911815

174. Transport Reaction
   L-Cysteine [cytosol] => L-Cysteine [mitochondrion]
   Evidence: PMID 12930836, 16288981, 911815

175. Active Transport
   Reduced Thioredoxin [cytosol] => Reduced Thioredoxin [mitochondrion]
   Evidence: PMID 12930836, 16288981, 911815

176. Transport Reaction
   H+ [cytosol] + L-Phenylalanine [mitochondrion] => H+ [mitochondrion] + L-Phenylalanine [cytosol]
   Evidence: PMID 17603022, 6240978, 7876265

177. Postulated Transport Reaction
   Octadecenoyl Coenzyme A (N-C18:1 Coenzyme A) [cytosol] <=> Octadecenoyl Coenzyme A (N-C18:1 Coenzyme A) [mitochondrion]

178. Postulated Transport Reaction
   Palmitoleyl Coenzyme A [cytosol] <=> Palmitoleyl Coenzyme A [mitochondrion]

179. Major Facilitator (Mfs) Tcdb:2.A.1.4.7
   Orthophosphate [mitochondrion] + Glycerol 3-Phosphate [cytosol] => Orthophosphate [cytosol] + Glycerol 3-Phosphate [mitochondrion]
   Genes: SLC37A1
   Evidence: PMID 12811562

180. Postulated Transport Reaction
   L-2-Aminoadipate [mitochondrion] + L-Allysine [cytosol] <=> L-2-Aminoadipate [cytosol] + L-Allysine [mitochondrion]
   Evidence: PMID 10049700, 10574970, 11389679, 11557028, 11564694, 12824232, 12930836, 14574404, 16288981, 911815

181. Transport of Bytyrylcarnitine into Mitochondrial Matrix
   Butyryl Carnitine [cytosol] <=> Butyryl Carnitine [mitochondrion]
   Genes: SLC25A20

182. Mitochondrial Carrier (Mc) Tcdb:2.A.29.8.3
   L-Carnitine [mitochondrion] + Butyryl Carnitine [cytosol] <=> L-Carnitine [cytosol] + Butyryl Carnitine [mitochondrion]
   Genes: SLC25A20
   Evidence: PMID 14598172, 1735445, 18406340, 1988962, 2351134, 2355017, 6361812, 7892212, 8132483

183. L-Carnitine Transport Out of Mitochondria via Diffusion
   L-Carnitine [mitochondrion] <=> L-Carnitine [cytosol]
   Genes: SLC25A20
   Evidence: PMID 14598172

184. Facilitated Diffusion
   L-Carnitine [cytosol] + Malonyl-Carnitin [mitochondrion] <=> L-Carnitine [mitochondrion] + Malonyl-Carnitin [cytosol]
   Evidence: PMID 14598172, 1735445, 18406340, 1988962, 2351134, 2355017, 6361812, 7892212, 8132483

185. Mitochondrial Carrier (Mc) Tcdb:2.A.29.8.3
   L-Carnitine [mitochondrion] + Octanoyl Carnitine [cytosol] <=> L-Carnitine [cytosol] + Octanoyl Carnitine [mitochondrion]
   Genes: SLC25A20
   Evidence: PMID 14598172, 1735445, 18406340, 1988962, 2351134, 2355017, 6361812, 7892212, 8132483

186. Facilitated Diffusion
   L-Carnitine [cytosol] + C20:4 Carnitine [peroxisome] => C20:4 Carnitine [cytosol] + L-Carnitine [peroxisome]
   Evidence: PMID 14598172, 1735445, 18406340, 1988962, 2351134, 2355017, 6361812, 7892212, 8132483

187. HMR 2757
   L-Carnitine [cytosol] + C20:4 Carnitine [mitochondrion] <=> L-Carnitine [mitochondrion] + C20:4 Carnitine [cytosol]
   Genes: SLC22A9 or SLC22A1 or SLC25A20 or SLC25A29 or SLC22A4

188. Mitochondrial Carrier (Mc) Tcdb:2.A.29.8.3
   L-Carnitine [mitochondrion] + O-Propanoylcarnitine [cytosol] <=> L-Carnitine [cytosol] + O-Propanoylcarnitine [mitochondrion]
   Genes: SLC25A20
   Evidence: PMID 14598172, 1735445, 18406340, 1988962, 2351134, 2355017, 6361812, 7892212, 8132483

189. Transport of Hexadecenoate (N-C16:1) via Carnitine Antiport, Mitochondrial
   L-Carnitine [mitochondrion] + Hexadecenoate (N-C16:1) [cytosol] <=> L-Carnitine [cytosol] + Hexadecenoate (N-C16:1) [mitochondrion]
   Evidence: PMID 22041191
   Note: taken from adipocyte model

190. HMR 2603
   L-Carnitine [cytosol] + Dodecanoylcarnitine [mitochondrion] <=> L-Carnitine [mitochondrion] + Dodecanoylcarnitine [cytosol]
   Genes: SLC22A9 or SLC22A1 or SLC25A20 or SLC25A29 or SLC22A4

191. Carnitine O-Acetyltransferase, EC 2.3.1.7
   CoA + Dodecanoylcarnitine <=> L-Carnitine + Lauroyl Coenzyme A  (mitochondrion)
   Genes: CRAT or CPT2

192. HMR 2609
   L-Carnitine [cytosol] + Tetradecanoylcarnitine [mitochondrion] <=> L-Carnitine [mitochondrion] + Tetradecanoylcarnitine [cytosol]
   Genes: SLC22A9 or SLC22A1 or SLC25A20 or SLC25A29 or SLC22A4

193. Carnitine O-Acetyltransferase, EC 2.3.1.7
   CoA + Tetradecanoylcarnitine <=> L-Carnitine + Myristoyl Coenzyme A  (mitochondrion)
   Genes: CRAT or CPT2

194. Carnitine O-Acetyltransferase, EC 2.3.1.7
   2 H+ + L-Carnitine + 9E-Tetradecenoyl Coenzyme A <=> CoA + Tetradecenoylcarnitine(5)  (mitochondrion)
   Genes: CRAT or CPT2

195. HMR 2621
   L-Carnitine [cytosol] + Tetradecenoylcarnitine(9) [mitochondrion] <=> L-Carnitine [mitochondrion] + Tetradecenoylcarnitine(9) [cytosol]
   Genes: SLC22A9 or SLC22A1 or SLC25A20 or SLC25A29 or SLC22A4

196. Carnitine O-Acetyltransferase, EC 2.3.1.7
   L-Carnitine + 5Z-Tetradecenoyl Coenzyme A <=> CoA + Tetradecenoylcarnitine(9)  (mitochondrion)
   Genes: CRAT or CPT2

197. HMR 2624
   L-Carnitine [cytosol] + Pentadecanoylcarnitine [mitochondrion] <=> L-Carnitine [mitochondrion] + Pentadecanoylcarnitine [cytosol]
   Genes: SLC22A9 or SLC22A1 or SLC25A20 or SLC25A29 or SLC22A4

198. HMR 2634
   L-Carnitine [cytosol] + Trans-Hexadec-2-Enoyl Carnitine [mitochondrion] <=> L-Carnitine [mitochondrion] + Trans-Hexadec-2-Enoyl Carnitine [cytosol]
   Genes: SLC22A9 or SLC22A1 or SLC25A20 or SLC25A29 or SLC22A4

199. Carnitine O-Acetyltransferase, EC 2.3.1.7
   L-Carnitine + 7Z-Hexadecenoyl Coenzyme A <=> CoA + Trans-Hexadec-2-Enoyl Carnitine  (mitochondrion)
   Genes: CRAT or CPT2

200. HMR 2644
   L-Carnitine [cytosol] + Heptadecanoylcarnitine [mitochondrion] <=> L-Carnitine [mitochondrion] + Heptadecanoylcarnitine [cytosol]
   Genes: SLC22A9 or SLC22A1 or SLC25A20 or SLC25A29 or SLC22A4

201. HMR 2649
   L-Carnitine [cytosol] + Heptadecenoylcarnitine(7) [mitochondrion] <=> L-Carnitine [mitochondrion] + Heptadecenoylcarnitine(7) [cytosol]
   Genes: SLC22A9 or SLC22A1 or SLC25A20 or SLC25A29 or SLC22A4

202. Carnitine O-Acetyltransferase, EC 2.3.1.7
   L-Carnitine + 10Z-Heptadecenoyl Coenzyme A <=> CoA + Heptadecenoylcarnitine(7)  (mitochondrion)
   Genes: CRAT or CPT2

203. HMR 2652
   L-Carnitine [cytosol] + Heptadecenoylcarnitine(8) [mitochondrion] <=> L-Carnitine [mitochondrion] + Heptadecenoylcarnitine(8) [cytosol]
   Genes: SLC22A9 or SLC22A1 or SLC25A20 or SLC25A29 or SLC22A4

204. Carnitine O-Acetyltransferase, EC 2.3.1.7
   L-Carnitine + 9Z-Heptadecenoyl Coenzyme A <=> CoA + Heptadecenoylcarnitine(8)  (mitochondrion)
   Genes: CRAT or CPT2

205. Carnitine O-Acetyltransferase, EC 2.3.1.7
   L-Carnitine + 13Z-Octadecenoyl Coenzyme A <=> CoA + L-Oleoylcarnitine  (mitochondrion)
   Genes: CRAT or CPT2

206. HMR 2661
   L-Carnitine [cytosol] + Octadecenoylcarnitine(7) [mitochondrion] <=> L-Carnitine [mitochondrion] + Octadecenoylcarnitine(7) [cytosol]
   Genes: SLC22A9 or SLC22A1 or SLC25A20 or SLC25A29 or SLC22A4

207. HMR 2667
   L-Carnitine [mitochondrion] + Elaidic carnitine [cytosol] <=> L-Carnitine [cytosol] + Elaidic carnitine [mitochondrion]
   Genes: SLC22A9 or SLC22A1 or SLC25A20 or SLC25A29 or SLC22A4

208. HMR 2670
   L-Carnitine [cytosol] + Octadecenoylcarnitine(11) [mitochondrion] <=> L-Carnitine [mitochondrion] + Octadecenoylcarnitine(11) [cytosol]
   Genes: SLC22A9 or SLC22A1 or SLC25A20 or SLC25A29 or SLC22A4

209. Carnitine O-Acetyltransferase, EC 2.3.1.7
   L-Carnitine + 9E-Octadecenoic Acid <=> CoA + Elaidic carnitine  (mitochondrion)
   Genes: CRAT or CPT2

210. Carnitine O-Acetyltransferase, EC 2.3.1.7
   L-Carnitine + 7Z-Octadecenoyl Coenzyme A <=> CoA + Octadecenoylcarnitine(11)  (mitochondrion)
   Genes: CRAT or CPT2

211. HMR 2673
   L-Carnitine [mitochondrion] + 6Z,9Z-Octadecadienoylcarnitine [cytosol] <=> L-Carnitine [cytosol] + 6Z,9Z-Octadecadienoylcarnitine [mitochondrion]
   Genes: SLC22A9 or SLC22A1 or SLC25A20 or SLC25A29 or SLC22A4

212. HMR 2676
   L-Carnitine [cytosol] + Nonadecanoylcarnitine [mitochondrion] <=> L-Carnitine [mitochondrion] + Nonadecanoylcarnitine [cytosol]
   Genes: SLC22A9 or SLC22A1 or SLC25A20 or SLC25A29 or SLC22A4

213. Carnitine O-Acetyltransferase, EC 2.3.1.7
   CoA + Nonadecanoylcarnitine <=> L-Carnitine + Nonadecanoyl Coenzyme A  (mitochondrion)
   Genes: CRAT or CPT2

214. HMR 2679
   L-Carnitine [cytosol] + Eicosanoylcarnitine [mitochondrion] <=> L-Carnitine [mitochondrion] + Eicosanoylcarnitine [cytosol]
   Genes: SLC22A9 or SLC22A1 or SLC25A20 or SLC25A29 or SLC22A4

215. HMR 2682
   L-Carnitine [cytosol] + Eicosenoylcarnitine(7) [mitochondrion] <=> L-Carnitine [mitochondrion] + Eicosenoylcarnitine(7) [cytosol]
   Genes: SLC22A9 or SLC22A1 or SLC25A20 or SLC25A29 or SLC22A4

216. Carnitine O-Acetyltransferase, EC 2.3.1.7
   L-Carnitine + 13Z-Eicosenoyl Coenzyme A <=> CoA + Eicosenoylcarnitine(7)  (mitochondrion)
   Genes: CRAT or CPT2

217. HMR 2685
   L-Carnitine [cytosol] + Eicosenoylcarnitine(9) [mitochondrion] <=> L-Carnitine [mitochondrion] + Eicosenoylcarnitine(9) [cytosol]
   Genes: SLC22A9 or SLC22A1 or SLC25A20 or SLC25A29 or SLC22A4

218. Carnitine O-Acetyltransferase, EC 2.3.1.7
   L-Carnitine + 11Z-Eicosenoyl Coenzyme A <=> CoA + Eicosenoylcarnitine(9)  (mitochondrion)
   Genes: CRAT or CPT2

219. HMR 2688
   L-Carnitine [cytosol] + Eicosenoylcarnitine(11) [mitochondrion] <=> L-Carnitine [mitochondrion] + Eicosenoylcarnitine(11) [cytosol]
   Genes: SLC22A9 or SLC22A1 or SLC25A20 or SLC25A29 or SLC22A4

220. Carnitine O-Acetyltransferase, EC 2.3.1.7
   L-Carnitine + 9Z-Eicosenoyl Coenzyme A <=> CoA + Eicosenoylcarnitine(11)  (mitochondrion)
   Genes: CRAT or CPT2

221. HMR 2691
   L-Carnitine [mitochondrion] + 8Z,11Z-Eicosadienoylcarnitine [cytosol] <=> L-Carnitine [cytosol] + 8Z,11Z-Eicosadienoylcarnitine [mitochondrion]
   Genes: SLC22A9 or SLC22A1 or SLC25A20 or SLC25A29 or SLC22A4

222. Carnitine O-Acetyltransferase, EC 2.3.1.7
   L-Carnitine + 8Z,11Z-Eicosadienoyl Coenzyme A <=> CoA + 8Z,11Z-Eicosadienoylcarnitine  (mitochondrion)
   Genes: CRAT or CPT2

223. HMR 2695
   L-Carnitine [mitochondrion] + 5Z,8Z,11Z-Eicosatrienoylcarnitine [cytosol] <=> L-Carnitine [cytosol] + 5Z,8Z,11Z-Eicosatrienoylcarnitine [mitochondrion]
   Genes: SLC22A9 or SLC22A1 or SLC25A20 or SLC25A29 or SLC22A4

224. Carnitine O-Acetyltransferase, EC 2.3.1.7
   L-Carnitine + 5Z,8Z,11Z-Eicosatrienoyl Coenzyme A <=> CoA + 5Z,8Z,11Z-Eicosatrienoylcarnitine  (mitochondrion)
   Genes: CRAT or CPT2

225. HMR 2700
   L-Carnitine [cytosol] + Heneicosanoylcarnitine [mitochondrion] <=> L-Carnitine [mitochondrion] + Heneicosanoylcarnitine [cytosol]
   Genes: SLC22A9 or SLC22A1 or SLC25A20 or SLC25A29 or SLC22A4

226. Carnitine O-Acetyltransferase, EC 2.3.1.7
   CoA + Heneicosanoylcarnitine <=> L-Carnitine + Heneicosanoyl Coenzyme A  (mitochondrion)
   Genes: CRAT or CPT2

227. HMR 2703
   L-Carnitine [cytosol] + Docosanoylcarnitine [mitochondrion] <=> L-Carnitine [mitochondrion] + Docosanoylcarnitine [cytosol]
   Genes: SLC22A9 or SLC22A1 or SLC25A20 or SLC25A29 or SLC22A4

228. Carnitine O-Acetyltransferase, EC 2.3.1.7
   CoA + Docosanoylcarnitine <=> L-Carnitine + Docosanoyl Coenzyme A  (mitochondrion)
   Genes: CRAT or CPT2

229. HMR 2706
   L-Carnitine [cytosol] + Docosenoylcarnitine [mitochondrion] <=> L-Carnitine [mitochondrion] + Docosenoylcarnitine [cytosol]
   Genes: SLC22A9 or SLC22A1 or SLC25A20 or SLC25A29 or SLC22A4

230. Carnitine O-Acetyltransferase, EC 2.3.1.7
   L-Carnitine + Docosenoyl Coenzyme A <=> CoA + Docosenoylcarnitine  (mitochondrion)
   Genes: CRAT or CPT2

231. HMR 2709
   L-Carnitine [cytosol] + Docosenoylcarnitine(11) [mitochondrion] <=> L-Carnitine [mitochondrion] + Docosenoylcarnitine(11) [cytosol]
   Genes: SLC22A9 or SLC22A1 or SLC25A20 or SLC25A29 or SLC22A4

232. Carnitine O-Acetyltransferase, EC 2.3.1.7
   L-Carnitine + 11Z-Docosenoyl Coenzyme A <=> CoA + Docosenoylcarnitine(11)  (mitochondrion)
   Genes: CRAT or CPT2

233. HMR 2712
   L-Carnitine [cytosol] + Octadecatrienoylcarnitine [mitochondrion] <=> L-Carnitine [mitochondrion] + Octadecatrienoylcarnitine [cytosol]
   Genes: SLC22A9 or SLC22A1 or SLC25A20 or SLC25A29 or SLC22A4

234. Carnitine O-Acetyltransferase, EC 2.3.1.7
   CoA + Octadecatrienoylcarnitine <=> L-Carnitine + Alpha-Linolenoyl Coenzyme A  (mitochondrion)
   Genes: CRAT or CPT2

235. HMR 2715
   L-Carnitine [mitochondrion] + 6Z,9Z,12Z,15Z-Octadecatetraenoylcarnitine [cytosol] <=> L-Carnitine [cytosol] + 6Z,9Z,12Z,15Z-Octadecatetraenoylcarnitine [mitochondrion]
   Genes: SLC22A9 or SLC22A1 or SLC25A20 or SLC25A29 or SLC22A4

236. HMR 2718
   L-Carnitine [mitochondrion] + 8Z,11Z,14Z,17Z-Eicosatetraenoylcarnitine [cytosol] <=> L-Carnitine [cytosol] + 8Z,11Z,14Z,17Z-Eicosatetraenoylcarnitine [mitochondrion]
   Genes: SLC22A9 or SLC22A1 or SLC25A20 or SLC25A29 or SLC22A4

237. HMR 2722
   L-Carnitine [mitochondrion] + 5Z,8Z,11Z,14Z,17Z-Eicosapentaenoylcarnitine [cytosol] <=> L-Carnitine [cytosol] + 5Z,8Z,11Z,14Z,17Z-Eicosapentaenoylcarnitine [mitochondrion]
   Genes: SLC22A9 or SLC22A1 or SLC25A20 or SLC25A29 or SLC22A4

238. HMR 2727
   L-Carnitine [mitochondrion] + 7Z,10Z,13Z,16Z,19Z-Docosapentaenoylcarnitine [cytosol] <=> L-Carnitine [cytosol] + 7Z,10Z,13Z,16Z,19Z-Docosapentaenoylcarnitine [mitochondrion]
   Genes: SLC22A9 or SLC22A1 or SLC25A20 or SLC25A29 or SLC22A4

239. HMR 2731
   L-Carnitine [cytosol] + Docosahexaenoylcarnitine [mitochondrion] <=> L-Carnitine [mitochondrion] + Docosahexaenoylcarnitine [cytosol]
   Genes: SLC22A9 or SLC22A1 or SLC25A20 or SLC25A29 or SLC22A4

240. HMR 2734
   L-Carnitine [mitochondrion] + 11Z,14Z,17Z-Eicosatrienoylcarnitine [cytosol] <=> L-Carnitine [cytosol] + 11Z,14Z,17Z-Eicosatrienoylcarnitine [mitochondrion]
   Genes: SLC22A9 or SLC22A1 or SLC25A20 or SLC25A29 or SLC22A4

241. Carnitine O-Acetyltransferase, EC 2.3.1.7
   L-Carnitine + 11Z,14Z,17Z-Eicosatrienoyl Coenzyme A <=> CoA + 11Z,14Z,17Z-Eicosatrienoylcarnitine  (mitochondrion)
   Genes: CRAT or CPT2

242. HMR 2737
   L-Carnitine [mitochondrion] + 13Z,16Z,19Z-Docosatrienoylcarnitine [cytosol] <=> L-Carnitine [cytosol] + 13Z,16Z,19Z-Docosatrienoylcarnitine [mitochondrion]
   Genes: SLC22A9 or SLC22A1 or SLC25A20 or SLC25A29 or SLC22A4

243. Carnitine O-Acetyltransferase, EC 2.3.1.7
   L-Carnitine + 13Z,16Z,19Z-Docosatrienoyl Coenzyme A <=> CoA + 13Z,16Z,19Z-Docosatrienoylcarnitine  (mitochondrion)
   Genes: CRAT or CPT2

244. HMR 2740
   L-Carnitine [mitochondrion] + 10Z,13Z,16Z,19Z-Docosatetraenoylcarnitine [cytosol] <=> L-Carnitine [cytosol] + 10Z,13Z,16Z,19Z-Docosatetraenoylcarnitine [mitochondrion]
   Genes: SLC22A9 or SLC22A1 or SLC25A20 or SLC25A29 or SLC22A4

245. Carnitine O-Acetyltransferase, EC 2.3.1.7
   L-Carnitine + 10Z,13Z,16Z,19Z-Docosatetraenoyl Coenzyme A <=> CoA + 10Z,13Z,16Z,19Z-Docosatetraenoylcarnitine  (mitochondrion)
   Genes: CRAT or CPT2

246. HMR 2753
   L-Carnitine [cytosol] + 8Z,11Z,14Z-Eicosatrienoylcarnitine [mitochondrion] <=> L-Carnitine [mitochondrion] + 8Z,11Z,14Z-Eicosatrienoylcarnitine [cytosol]
   Genes: SLC22A9 or SLC22A1 or SLC25A20 or SLC25A29 or SLC22A4

247. HMR 2760
   L-Carnitine [cytosol] + Ocosatetraenoylcarnitine [mitochondrion] <=> Ocosatetraenoylcarnitine [cytosol] + L-Carnitine [mitochondrion]
   Genes: SLC22A9 or SLC22A1 or SLC25A20 or SLC25A29 or SLC22A4

248. HMR 2764
   L-Carnitine [mitochondrion] + 4Z,7Z,10Z,13Z,16Z-Docosapentaenoylcarnitine [cytosol] <=> L-Carnitine [cytosol] + 4Z,7Z,10Z,13Z,16Z-Docosapentaenoylcarnitine [mitochondrion]
   Genes: SLC22A9 or SLC22A1 or SLC25A20 or SLC25A29 or SLC22A4

249. HMR 2769
   L-Carnitine [cytosol] + 11Z,14Z-Eicosadienoylcarnitine [mitochondrion] <=> L-Carnitine [mitochondrion] + 11Z,14Z-Eicosadienoylcarnitine [cytosol]
   Genes: SLC22A9 or SLC22A1 or SLC25A20 or SLC25A29 or SLC22A4

250. Carnitine O-Acetyltransferase, EC 2.3.1.7
   L-Carnitine + (11Z,14Z)-Icosadienoyl Coenzyme A <=> CoA + 11Z,14Z-Eicosadienoylcarnitine  (mitochondrion)
   Genes: CRAT or CPT2

251. HMR 2772
   L-Carnitine [mitochondrion] + 13Z,16Z-Docosadienoylcarnitine [cytosol] <=> L-Carnitine [cytosol] + 13Z,16Z-Docosadienoylcarnitine [mitochondrion]
   Genes: SLC22A9 or SLC22A1 or SLC25A20 or SLC25A29 or SLC22A4

252. Carnitine O-Acetyltransferase, EC 2.3.1.7
   L-Carnitine + 13Z,16Z-Docosadienoyl Coenzyme A <=> H+ + CoA + 13Z,16Z-Docosadienoylcarnitine  (mitochondrion)
   Genes: CRAT or CPT2

253. HMR 2775
   L-Carnitine [mitochondrion] + 10Z,13Z,16Z-Docosatrienoylcarnitine [cytosol] <=> L-Carnitine [cytosol] + 10Z,13Z,16Z-Docosatrienoylcarnitine [mitochondrion]
   Genes: SLC22A9 or SLC22A1 or SLC25A20 or SLC25A29 or SLC22A4

254. Carnitine O-Acetyltransferase, EC 2.3.1.7
   L-Carnitine + 10Z,13Z,16Z-Docosatrienoyl Coenzyme A <=> CoA + 10Z,13Z,16Z-Docosatrienoylcarnitine  (mitochondrion)
   Genes: CRAT or CPT2

255. HMR 3520
   L-Carnitine [mitochondrion] + 4,8-Dimethylnonanoyl Carnitine [cytosol] <=> L-Carnitine [cytosol] + 4,8-Dimethylnonanoyl Carnitine [mitochondrion]

256. HMR 8418
   L-Carnitine [mitochondrion] + 2,6 Dimethylheptanoyl Carnitine [cytosol] <=> L-Carnitine [cytosol] + 2,6 Dimethylheptanoyl Carnitine [mitochondrion]

257. Transport of 3Aib_D into Mitochondria
   D-3-Amino-Isobutanoate [cytosol] <=> D-3-Amino-Isobutanoate [mitochondrion]

258. Glutamate Semi-Aldehyde Transport, Mitochondrial
   L-Glutamate 5-Semialdehyde [mitochondrion] <=> L-Glutamate 5-Semialdehyde [cytosol]
   Note: added during gap filling. No evidence found for such a reaction.

259. Diphopshate Transporter, Mitochondrial
   Diphosphate [cytosol] <=> Diphosphate [mitochondrion]
   Note: added during gap-filling.

260. Transport of Ubiquinol into Cytosol
   Ubiquinol-10 [mitochondrion] <=> Ubiquinol-10 [cytosol]

261. Transport of Ubiquinone into Mitochondria
   Ubiquinone-10 [cytosol] <=> Ubiquinone-10 [mitochondrion]

262. Intra-Cellular Transport of Acetyl-Glycine
   Acetyl-Glycine [mitochondrion] <=> Acetyl-Glycine [cytosol]
   Evidence: PMID 24816252
   Note: diffusion of acetylglycine for secretion into blood

263. Intra-Cellular Transport of Acetyl-Threonine
   Acetyl-Threonine [mitochondrion] <=> Acetyl-Threonine [cytosol]
   Evidence: PMID 24816252
   Note: diffusion of acetyl-threonine for secretion into blood

264. Transport of N-Acetylmethionine, Intracellular
   N-Acetylmethionine [cytosol] <=> N-Acetylmethionine [mitochondrion]
   Evidence: PMID 15337171, 21554324
   Note: Transport of N-acetylaspartate via murine sodium/dicarboxylate cotransporter NaDC3 and expression of this transporter and aspartoacylase II in ocular tissues in mouse. IT: I changed the intracellular transport to diffusion only as Na1[m] does not exist yet in the model

265. Transport of Prostaglandin A2, Intracellular
   Prostaglandin-A2 [mitochondrion] <=> Prostaglandin-A2 [cytosol]
   Note: no evidence for such reaction,diffusion is assumed.

266. Transport of L-Saccharopinate, Intracellular
   L-Saccharopinate [cytosol] <=> L-Saccharopinate [mitochondrion]
   Note: no evidence for such reaction,diffusion is assumed.

267. Transport of Acetyl Isoleucine, Intracellular
   Acetyl Isoleucine (Chemspider Id: 9964364) [mitochondrion] <=> Acetyl Isoleucine (Chemspider Id: 9964364) [cytosol]
   Note: no evidence for such reaction, diffusion is assumed.

268. Transport of Acetyl Leucine, Intracellular
   N-Acetylleucine [mitochondrion] <=> N-Acetylleucine [cytosol]
   Note: no evidence for such reaction, diffusion is assumed.

269. Transport of Acetyl Homoserine, Intracellular
   Acetylhomoserine [mitochondrion] <=> Acetylhomoserine [cytosol]
   Note: no evidence for such reaction, diffusion is assumed.

270. Intracellular Transport for Benzoyl-Glycine
   N-Benzoylglycinate [mitochondrion] <=> N-Benzoylglycinate [cytosol]
   Note: No evidence found for such reaction, added for resolving deadend

271. Transport of Phenylacetylglycine, Mitochondrial
   Phenylacetylglycine [mitochondrion] <=> Phenylacetylglycine [cytosol]
   Note: No evidence found for such reaction, added for resolving deadend

272. Transport of Hexanoate (N-C6:0), Mitochondrial
   Hexanoate (N-C6:0) [mitochondrion] <=> Hexanoate (N-C6:0) [cytosol]
   Note: No evidence found for such reaction, added for resolving deadend

273. Intracellular Transport of Pacald
   Phenylacetaldehyde [cytosol] <=> Phenylacetaldehyde [mitochondrion]
   Note: No evidence found for such reaction, added for resolving deadend

274. Intracellular Transport of Benzoate
   Benzoate [cytosol] <=> Benzoate [mitochondrion]
   Note: No evidence found for such reaction, added for resolving deadend

275. Transport of Phosphatidate, Mitochondrial
   Phosphatidate [cytosol] <=> Phosphatidate [mitochondrion]
   Evidence: PMID 22041191
   Note: taken from adipocyte model

276. Transport of 5,10-Methylenetetrahydrofolate, Mitochondrial
   5,10-Methylenetetrahydrofolate [cytosol] <=> 5,10-Methylenetetrahydrofolate [mitochondrion]
   Evidence: PMID 22041191
   Note: taken from adipocyte model

277. Transport of 2-Methyl-3-Oxopropanoate, Mitochondrial
   2-Methyl-3-Oxopropanoate [cytosol] => 2-Methyl-3-Oxopropanoate [mitochondrion]
   Evidence: PMID 22041191
   Note: taken from adipocyte model

278. Transport of Methylmalonate, Mitochondrial
   Methylmalonate [mitochondrion] <=> Methylmalonate [cytosol]
   Evidence: PMID 22041191
   Note: taken from adipocyte model

279. Transport of 3-(4-Hydroxyphenyl)Lactate, Mitochondrial
   H+ [cytosol] + 3-(4-Hydroxyphenyl)Lactate [cytosol] <=> H+ [mitochondrion] + 3-(4-Hydroxyphenyl)Lactate [mitochondrion]

280. Transport of 3-Hydroxy-Isobutyrate, Mitochondrial
   3-Hydroxy-2-Methylpropanoate [mitochondrion] => 3-Hydroxy-2-Methylpropanoate [cytosol]
   Note: no evidence found for such a reaction, difussion is assumed, as detected in blood, csf, urine, and saliva (HMDB00023).

281. Transport of 3-Hydroxypropionate, Mitochondrial
   3-Hydroxypropionate [cytosol] <=> 3-Hydroxypropionate [mitochondrion]

282. Transport of N-Acetyl-L-Glutamate, Mitochondrial
   N-Acetyl-L-Glutamate [cytosol] <=> N-Acetyl-L-Glutamate [mitochondrion]

283. Transport of Lipoamide, Mitochondrial
   H+ [mitochondrion] + Lipoamide [mitochondrion] <=> H+ [cytosol] + Lipoamide [cytosol]

284. Transport of L-Homoserine, Mitochondrial
   L-Homoserine [mitochondrion] <=> L-Homoserine [cytosol]

285. Transport of Phosphatidyl Glycerol Phosphate, Mitochondrial
   Phosphatidyl Glycerol Phosphate [mitochondrion] <=> Phosphatidyl Glycerol Phosphate [cytosol]

286. Transport of Prostaglandin E2, Mitochondrial
   Prostaglandin E2 [mitochondrion] <=> Prostaglandin E2 [cytosol]

287. Transport of Phosphatidylglycerol, Endoplasmatic Reticulum
   Phosphatidylglycerol [mitochondrion] <=> Phosphatidylglycerol [cytosol]

288. Transport of Phenylpyruvate via Proton Symport, Mitochondrial
   H+ [mitochondrion] + Keto-Phenylpyruvate [mitochondrion] <=> H+ [cytosol] + Keto-Phenylpyruvate [cytosol]
   Genes: MPC1 and MPC2
   Evidence: PMID 22883228, 25748677
   Note: The authors conclude that mMpc1 and mMpc2 are essential components of the MPC in mammalian mitochondrial. Later it was determined that transport occurs primarily with symport of proton. Our current understanding is that two proteins, mitochondrial pyruvate carriers MPC1 and MPC2, form a hetero-oligomeric complex in the IMM to facilitate pyruvate transport. This step is required for mitochondrial pyruvate oxidation and carboxylation-critical reactions in intermediary metabolism that are dysregulated in several common diseases.

289. 2-Methylbutyrylglycine Transport, Mitochondrial
   2-Methylbutyrylglycine [mitochondrion] => 2-Methylbutyrylglycine [cytosol]
   Note: Normal human urine contains small amounts (less than 4 mg/g of creatinine) of 2-ethylhydracrylic acid, formed, we believe, by a previously undisclosed endogenous catabolic pathway for the oxidation of a newly described series of R metabolites of isoleucine. 2. Urinary excretion of 2-ethylhydracrylic acid is variably increased in defects of isoleucine oxidation at distal steps in the catabolic pathway (3-oxoacyl-CoA thiolase deficiency and methylmalonyl-CoA mutase deficiency) and is diminished when proximal steps of the oxidative pathway are blocked as in branched-chain oxo acid decarboxylase d

290. 3-Methyl-Crotonyl-Glycine Transport, Mitochondrial
   3-Methylcrotonoylglycine [mitochondrion] => 3-Methylcrotonoylglycine [cytosol]

291. Isovalerylglycine Transport, Mitochondrial
   Isovalerylglycine [mitochondrion] => Isovalerylglycine [cytosol]

292. Transport of N-Acetyl-Tyrosine into Cytosol
   N-Acetyl-Tyrosine [mitochondrion] => N-Acetyl-Tyrosine [cytosol]
   Evidence: PMID 7705801, 2507878, 11005799
   Note: N-acetyl-tyrosine is a urinary biomarker for IEMs

293. Transport of 3-Methoxy-Tyrosine into Mitochondrial
   3-O-Methyldopa [cytosol] => 3-O-Methyldopa [mitochondrion]
   Note: Aromatic l-aminoacid decarboxylase (AADC) deficiency is a neurotransmitter defect leading to a combined deficiency of catecholamines and serotonin. Patients are usually detected in infancy due to developmental delay, hypotonia, and extrapyramidal movements. Diagnosis is based on an abnormal neurotransmitter metabolite profile in CSF and reduced AADC activity in plasma. An elevation of vanillactic acid (VLA) has been described as the only abnormality detected in organic acid analysis (OA) of urine. We report a patient who presented in the neonatal period with lethargy, hypotonia, metabolic acid

294. Transport of Acetyl-Vanilalanine
   N-Acetylvanilalanine [mitochondrion] => N-Acetylvanilalanine [cytosol]
   Note: Aromatic l-aminoacid decarboxylase (AADC) deficiency is a neurotransmitter defect leading to a combined deficiency of catecholamines and serotonin. Patients are usually detected in infancy due to developmental delay, hypotonia, and extrapyramidal movements. Diagnosis is based on an abnormal neurotransmitter metabolite profile in CSF and reduced AADC activity in plasma. An elevation of vanillactic acid (VLA) has been described as the only abnormality detected in organic acid analysis (OA) of urine. We report a patient who presented in the neonatal period with lethargy, hypotonia, metabolic acid

295. Transport of 2-Methyl-3-Hydroxy-Butyrate, Mitochondrial
   2-Methyl-3-Hydroxy-Butyrate [mitochondrion] => 2-Methyl-3-Hydroxy-Butyrate [cytosol]
   Note: no evidence found for such a reaction, difussion is assumed, as detected in urine (HMDB00354).

296. Transport of 2-Methyl-3-Oxo-Valerate, Mitochondrial
   2-Methyl-3-Oxo-Valerate [mitochondrion] => 2-Methyl-3-Oxo-Valerate [cytosol]
   Note: no evidence found for such a reaction, difussion is assumed, as detected in urine (HMDB00408).

297. Transport of 3-Methyl-Glutaconate, Mitochondrial
   3-Methyl-Glutaconate [mitochondrion] => 3-Methyl-Glutaconate [cytosol]
   Note: no evidence found for such a reaction, difussion is assumed, as detected in urine (HMDB00522).

Subsystem: Transport, Mitochondrial